One subsystem of 1122984.13 (emmamglass/PATHGENN), a genome-scale metabolic model of Prevotella intermedia ATCC 25611 = DSM 20706: 5 reactions and 2 genes.
The model file names no subsystems; reactions are grouped by the subsystem or pathway that their identifiers have in BiGG, VMH, KEGG or MetaCyc, so a group may be only a fragment of its pathway.
Gene identifiers with a prefix, such as thc:TCCBUS3UF1_17280, appear to be sequence matches in KEGG and can belong to other species.

1. Dienelactone Hydrolase, EC 3.1.1.45
   2-Chloro-5-methyl-cis-dienelactone + H2O <-> 2-Chloro-5-methylmaleylacetate + H+  (cytosol)
   Genes: thc:TCCBUS3UF1_17280

2. Dienelactone Hydrolase, EC 3.1.1.45
   3-Chloro-2-methylmaleylacetate + H+ -> 3-Chloro-2-methyldienelactone + H2O  (cytosol)
   Genes: thc:TCCBUS3UF1_17280

3. Toluene,NADPH:oxogen oxidoreductase (2-hydroxylating), EC 1.14.13.7
   Toluol + NADPH + O2 + H+ -> o-Cresol + H2O + NADP  (cytosol)
   Genes: psyg:AK825_07395

4. o-Cresol,NADPH:oxogen oxidoreductase (2-hydroxylating), EC 1.14.13.7
   NADPH + O2 + H+ + o-Cresol -> 3-Methylcatechol + H2O + NADP  (cytosol)
   Genes: psyg:AK825_07395

5. 4-hydroxybenzaldehyde:NAD+ oxidoreductase, EC 1.2.1.28, 1.2.1.64
   p-Hydroxybenzaldehyde + H2O + NAD -> NADH + 2 H+ + 4-Hydroxybenzoate  (cytosol)

Genes: thc:TCCBUS3UF1_17280, psyg:AK825_07395

Subsystem: Toluene degradation